One subsystem of Path2Models BMID000000140629, a genome-scale metabolic model of Nitrosomonas sp. (strain Is79A3): 25 reactions and 61 genes.
The model assigns no subsystems; reactions are grouped by the KEGG pathway of their KEGG reaction, so a group may be only a fragment of its pathway. Arrows are two-way because the pipeline did not curate directions.

- D-fructofuranose 1,6-bisphosphate(4-) <=> D-glyceraldehyde 3-phosphate + glycerone phosphate in the intracellular. D-fructose-1,6-bisphosphate D-glyceraldehyde-3-phosphate-lyase (glycerone-phosphate-forming) (EC 4.1.2.13), encoded by Nit79A3_0459 or Nit79A3_2202 or Nit79A3_3239 or MetaCyc_GH7H_463_MONOMER. KEGG R01068, R01070.
- H(+) + ADP + glycerone phosphate <=> ATP + glycerone in the intracellular. ATP:glycerone phosphotransferase (EC 2.7.1.29), encoded by Nit79A3_1741. KEGG R01011.
- H(+) + D-fructofuranose 1,6-bisphosphate(4-) + ADP <=> ATP + beta-D-fructofuranose 6-phosphate(2-) in the intracellular. ATP:D-fructose-6-phosphate 1-phosphotransferase (EC 2.7.1.11), encoded by Nit79A3_0235 or MetaCyc_GH7H_237_MONOMER. KEGG R00756, R04779.
- H2O + D-fructofuranose 1,6-bisphosphate(4-) <=> beta-D-fructofuranose 6-phosphate(2-) + phosphate in the intracellular. D-Fructose-1,6-bisphosphate 1-phosphohydrolase (EC 3.1.3.11), encoded by Nit79A3_0235. KEGG R00762, R04780.
- H(+) + NADH(2-) + oxaloacetate <=> NAD(+) + (S)-malate in the intracellular. (S)-malate:NAD+ oxidoreductase (EC 1.1.1.299, 1.1.1.37, 1.1.1.38), encoded by Nit79A3_1154. KEGG R00342.
- CoA + ATP + (S)-malate <=> (S)-malyl-CoA + ADP + phosphate in the intracellular. (S)-Malate:CoA ligase (ADP-forming) (EC 6.2.1.9), encoded by Nit79A3_0105. KEGG R01256.
- H(+) + NADH(2-) + 3-phospho-hydroxypyruvate <=> 3-phospho-D-glycerate + NAD(+) in the intracellular. 3-Phospho-D-glycerate:NAD+ 2-oxidoreductase (EC 1.1.1.95), encoded by Nit79A3_0550 or Nit79A3_2833 or MetaCyc_GH7H_2867_MONOMER. KEGG R01513.
- 3-phospho-D-glycerate <=> 2-phospho-D-glycerate in the intracellular. 2-Phospho-D-glycerate 2,3-phosphomutase (EC 5.4.2.1, 5.4.2.4), encoded by Nit79A3_0193 or Nit79A3_0643 or Nit79A3_3404 or Nit79A3_3512 or MetaCyc_GH7H_151_MONOMER or MetaCyc_GH7H_194_MONOMER or MetaCyc_GH7H_654_MONOMER or MetaCyc_GH7H_2914_MONOMER or MetaCyc_GH7H_3440_MONOMER or MetaCyc_GH7H_3549_MONOMER. KEGG R01518.
- H2O + phosphoenolpyruvate <=> 2-phospho-D-glycerate in the intracellular. 2-phospho-D-glycerate hydro-lyase (phosphoenolpyruvate-forming) (EC 4.2.1.11), encoded by Nit79A3_2094 or MetaCyc_GH7H_2128_MONOMER. KEGG R00658.
- H(+) + NADH(2-) + 3-hydroxypyruvate <=> D-glycerate + NAD(+) in the intracellular. D-Glycerate:NAD+ 2-oxidoreductase (EC 1.1.1.26, 1.1.1.29, 1.1.1.79, 1.1.1.81), encoded by Nit79A3_3175. KEGG R01388.
- H(+) + NADH(2-) + S-formylglutathionate(1-) <=> S-(hydroxymethyl)glutathione(1-) + NAD(+) in the intracellular. S-(hydroxymethyl)glutathione dehydrogenase (EC 1.-.-.-, 1.1.1.284), encoded by Nit79A3_1714. KEGG R06983.
- formaldehyde + glutathione <=> S-(hydroxymethyl)glutathione(1-) in the intracellular. S-(hydroxymethyl)glutathione synthase (EC 4.4.1.22), no gene assigned. KEGG R06982.
- 2-oxoglutarate + O-phospho-L-serine <=> 3-phospho-hydroxypyruvate + L-glutamate in the intracellular. 3-Phosphoserine:2-oxoglutarate aminotransferase (EC 2.6.1.52), encoded by Nit79A3_2832 or MetaCyc_GH7H_2866_MONOMER. KEGG R04173.
- H2O + O-phospho-L-serine <=> L-serine + phosphate in the intracellular. O-phospho-L-serine phosphohydrolase (EC 3.1.3.2, 3.1.3.26, 3.1.3.3, 3.1.3.8), encoded by Nit79A3_2032 or MetaCyc_GH7H_2063_MONOMER. KEGG R00582.
- L-serine + glyoxylate <=> glycine + 3-hydroxypyruvate in the intracellular. L-Serine:glyoxylate aminotransferase (EC 2.6.1.45), encoded by Nit79A3_0673 or Nit79A3_0161. KEGG R00588.
- (6R)-5,10-methylenetetrahydrofolate + H2O + glycine <=> L-serine + (6S)-5,6,7,8-tetrahydrofolate in the intracellular. 5,10-Methylenetetrahydrofolate:glycine hydroxymethyltransferase (EC 2.1.2.1), encoded by Nit79A3_0161 or Nit79A3_1222 or MetaCyc_GH7H_162_MONOMER. KEGG R00945.
- H2O + glycine + 5,10-methylenetetrahydromethanopterin(3-) <=> L-serine + 5,6,7,8-tetrahydromethanopterin(3-) in the intracellular. 5,10-methylenetetrahydromethanopterin:glycine hydroxymethyltransferase (EC 2.1.2.-, 2.1.2.1), encoded by Nit79A3_0161. KEGG R09099.
- acetyl phosphate(2-) + ADP <=> acetate + ATP in the intracellular. ATP:acetate phosphotransferase (EC 2.7.2.1, 2.7.2.15), encoded by Nit79A3_0035 or MetaCyc_GH7H_35_MONOMER. KEGG R00315.
- diphosphate(3-) + AMP + acetyl-CoA(4-) <=> CoA + acetate + ATP in the intracellular. Acetate:CoA ligase (AMP-forming) (EC 6.2.1.1), encoded by Nit79A3_2074 or MetaCyc_GH7H_2108_MONOMER. KEGG R00235.
- H(+) + oxaloacetate + phosphate <=> CO(2) + H2O + phosphoenolpyruvate in the intracellular. phosphate:oxaloacetate carboxy-lyase (adding phosphate;phosphoenolpyruvate-forming) (EC 4.1.1.31), encoded by Nit79A3_0126. KEGG R00345.
- H(+) + CO(2) + reduced ferredoxin + acetyl-CoA(4-) <=> CoA + oxidized ferredoxin + pyruvate in the intracellular. pyruvate:ferredoxin 2-oxidoreductase (CoA-acetylating) (EC 1.2.7.-, 1.2.7.1), encoded by Nit79A3_1906 or Nit79A3_1907 or Nit79A3_1949 or Nit79A3_3046 or Nit79A3_3071. KEGG R01196.
- H2O + pyruvate + ATP <=> 2 H(+) + AMP + phosphoenolpyruvate + phosphate in the intracellular. ATP:pyruvate,water phosphotransferase (EC 2.7.9.2), encoded by Nit79A3_3233 or Nit79A3_0458 or Nit79A3_1124 or MetaCyc_GH7H_3268_MONOMER. KEGG R00199.
- H2O + S-formylglutathionate(1-) <=> H(+) + formate + glutathione in the intracellular. S-Formylglutathione hydrolase (EC 3.1.2.12), encoded by Nit79A3_1713 or MetaCyc_GH7H_1735_MONOMER. KEGG R00527.
- CoA + acetyl phosphate(2-) <=> acetyl-CoA(4-) + phosphate in the intracellular. acetyl-CoA:phosphate acetyltransferase (EC 2.3.1.8), no gene assigned. KEGG R00230.
- dioxygen + a quinol + methane <=> methanol + H2O + a quinone in the intracellular. methane,quinol:oxygen oxidoreductase (EC 1.14.18.3), encoded by MetaCyc_GH7H_475_MONOMER or MetaCyc_GH7H_476_MONOMER or MetaCyc_GH7H_477_MONOMER or MetaCyc_GH7H_1100_MONOMER or MetaCyc_GH7H_1101_MONOMER or MetaCyc_GH7H_1102_MONOMER or MetaCyc_GH7H_1252_MONOMER or MetaCyc_GH7H_1617_MONOMER or MetaCyc_GH7H_2918_MONOMER or MetaCyc_GH7H_2919_MONOMER or MetaCyc_GH7H_2920_MONOMER. KEGG R09518.

Subsystem: Methane metabolism